One subsystem of iCN718 strain model 470.3351, a genome-scale metabolic model of Acinetobacter baumannii strain 470.3351: 3 reactions.

reaction | equation | compartment | EC | gene rule | PMID
L asparagine reversible transport via proton symport | L-Asparagine [extracellular space] + H+ [extracellular space] → L-Asparagine [cytosol] + H+ [cytosol] | several | - | - | -
L-asparagine transport via ABC system | L-Asparagine [extracellular space] + ATP C10H12N5O13P3 [cytosol] + H2O [cytosol] → ADP C10H12N5O10P2 [cytosol] + L-Asparagine [cytosol] + H+ [cytosol] + Phosphate [cytosol] | several | - | - | -
L-asparagine transport in via sodium symport | L-Asparagine [extracellular space] + Sodium [extracellular space] → L-Asparagine [cytosol] + Sodium [cytosol] | several | - | - | -

Subsystem: ASN transport